beta-carboline biosynthesis in an organism or community that the file does not name
Subsystem of metacyc_16_0_correct_with_REVERSE (sthiele/pyasp), a genome-scale metabolic model of an organism or community that the file does not name. It holds 5 reactions.
The model file names no subsystems; reactions are grouped by the subsystem or pathway that their identifiers have in BiGG, VMH, KEGG or MetaCyc, so a group may be only a fragment of its pathway.

1. RXN-9316
   tryptamine: C10H13N2 -> harmalol: C12H12N2O  (CCO-CYTOSOL)

2. RXN-9317
   harmalol: C12H12N2O + a methylated methyl acceptor: -> harmaline: C13H14N2O + a demethylated methyl acceptor: + H+: H  (CCO-CYTOSOL)

3. rxn12129
   harmaline: C13H14N2O -> 2 H+: H + harmine: C13H12N2O  (CCO-CYTOSOL)

4. RXN-9319
   harmalol: C12H12N2O -> 2 H+: H + harmol: C12H10N2O  (CCO-CYTOSOL)

5. RXN-9320
   harmol: C12H10N2O + a methylated methyl acceptor: -> harmine: C13H12N2O + a demethylated methyl acceptor: + H+: H  (CCO-CYTOSOL)